# Microbial metabolism in diverse environments - Labrys sp. KNU-23 (part 3 of 3)
KEGG pathway lne01120
Organism: Labrys sp. KNU-23 (Prokaryotes > Bacteria > Alphaproteobacteria > Labrys)
Derived from the reference map by orthology, which does not show that the pathway is active here.

Further reactions:
UDP-glucose <=> UDP-glucuronate. UDP-glucose + H2O + 2 NAD+ <=> UDP-glucuronate + 2 NADH + 2 H+ (R00286, EC 1.1.1.22). Catalysed by UDPglucose 6-dehydrogenase: FZC33_19460.
O-Phospho-L-serine <=> L-Serine. O-Phospho-L-serine + H2O <=> L-Serine + Orthophosphate (R00582, EC 3.1.3.3). Catalysed by phosphoserine phosphatase: serB (FZC33_12800).
Ethanol <=> Acetaldehyde. Ethanol + NAD+ <=> Acetaldehyde + NADH + H+ (R00754, EC 1.1.1.1). Catalysed by S-(hydroxymethyl)glutathione dehydrogenase / alcohol dehydrogenase: FZC33_24725; alcohol dehydrogenase, propanol-preferring: FZC33_01400, FZC33_02875.
D-Fructose 1-phosphate <=> Glycerone phosphate. D-Fructose 1-phosphate <=> Glycerone phosphate + D-Glyceraldehyde (R02568, EC 4.1.2.13). Catalysed by fructose-bisphosphate aldolase, class I: FZC33_17805; fructose-bisphosphate aldolase, class II: FZC33_10385, FZC33_16055.
D-Glucose 1-phosphate <=> alpha-D-Glucose. D-Glucose 1-phosphate + H2O <=> alpha-D-Glucose + Orthophosphate (R00947, EC 3.1.3.10). Catalysed by glucose-1-phosphatase: FZC33_13945; glucose-1-phosphatase: FZC33_13375.
alpha-D-Glucose <=> beta-D-Glucose (R01602, EC 5.1.3.3). Catalysed by aldose 1-epimerase: FZC33_05875, FZC33_29165.
D-Glucono-1,5-lactone <=> D-Gluconic acid. D-Glucono-1,5-lactone + H2O <=> D-Gluconic acid (R01519, EC 3.1.1.17). Catalysed by gluconolactonase: FZC33_05660, FZC33_24550.
beta-D-Glucose <=> beta-D-Glucose 6-phosphate. ATP + beta-D-Glucose <=> ADP + beta-D-Glucose 6-phosphate (R01600, EC 2.7.1.2). Catalysed by glucokinase: FZC33_19220; glucokinase: FZC33_20090.
beta-D-Glucose <=> beta-D-Glucose 6-phosphate. Polyphosphate + beta-D-Glucose <=> Polyphosphate + beta-D-Glucose 6-phosphate (R02187, EC 2.7.1.63). Catalysed by polyphosphate glucokinase: FZC33_27985.
alpha-D-Glucose <=> alpha-D-Glucose 6-phosphate. ATP + alpha-D-Glucose <=> ADP + alpha-D-Glucose 6-phosphate (R01786, EC 2.7.1.2). Catalysed by glucokinase: FZC33_19220; glucokinase: FZC33_20090.
alpha-D-Glucose <=> alpha-D-Glucose 6-phosphate. Polyphosphate + alpha-D-Glucose <=> Polyphosphate + alpha-D-Glucose 6-phosphate (R02189, EC 2.7.1.63). Catalysed by polyphosphate glucokinase: FZC33_27985.
D-Glucose 1-phosphate <=> alpha-D-Glucose 6-phosphate (R00959, EC 5.4.2.2). Catalysed by phosphoglucomutase: FZC33_29105.
myo-Inositol <=> 2,4,6/3,5-Pentahydroxycyclohexanone. myo-Inositol + NAD+ <=> 2,4,6/3,5-Pentahydroxycyclohexanone + NADH + H+ (R01183, EC 1.1.1.18). Catalysed by myo-inositol 2-dehydrogenase / D-chiro-inositol 1-dehydrogenase: FZC33_02685, iolG (FZC33_06570), iolG (FZC33_06835), FZC33_06850, iolG (FZC33_12650).
2,4,6/3,5-Pentahydroxycyclohexanone <=> 3D-3,5/4-Trihydroxycyclohexane-1,2-dione. 2,4,6/3,5-Pentahydroxycyclohexanone <=> 3D-3,5/4-Trihydroxycyclohexane-1,2-dione + H2O (R02782, EC 4.2.1.44). Catalysed by inosose dehydratase: iolE (FZC33_06885), iolE (FZC33_12665).
3D-3,5/4-Trihydroxycyclohexane-1,2-dione <=> 5-Deoxy-D-glucuronate. 3D-3,5/4-Trihydroxycyclohexane-1,2-dione + H2O <=> 5-Deoxy-D-glucuronate (R08603, EC 3.7.1.22). Catalysed by 3D-(3,5/4)-trihydroxycyclohexane-1,2-dione acylhydrolase (decyclizing): iolD (FZC33_06890), iolD (FZC33_12660).
5-Deoxy-D-glucuronate <=> 2-Deoxy-5-keto-D-gluconic acid (R08503, EC 5.3.1.30). Catalysed by 5-deoxy-glucuronate isomerase: iolB (FZC33_12670).
2-Deoxy-5-keto-D-gluconic acid <=> 2-Deoxy-5-keto-D-gluconic acid 6-phosphate. 2-Deoxy-5-keto-D-gluconic acid + ATP <=> 2-Deoxy-5-keto-D-gluconic acid 6-phosphate + ADP (R05661, EC 2.7.1.92). Catalysed by 5-dehydro-2-deoxygluconokinase: iolC (FZC33_12655).
Benzoyl phosphate <=> Benzoate. Benzoyl phosphate + H2O <=> Benzoate + Orthophosphate (R01421, EC 3.6.1.7). Catalysed by acylphosphatase: FZC33_19880.
D-Glucuronate <=> D-Fructuronate (R01482, EC 5.3.1.12). Catalysed by glucuronate isomerase: uxaC.
Pyridoxine <=> Pyridoxal. Pyridoxine + NADP+ <=> Pyridoxal + NADPH + H+ (R01708, EC 1.1.1.65). Catalysed by pyridoxine 4-dehydrogenase: FZC33_15415.
4-Pyridoxate <=> 2-Methyl-3-hydroxy-5-formylpyridine-4-carboxylate. 4-Pyridoxate + Acceptor <=> 2-Methyl-3-hydroxy-5-formylpyridine-4-carboxylate + Reduced acceptor (R02993, EC 1.1.99.42). Catalysed by 4-pyridoxate dehydrogenase: FZC33_07130.
Pyridoxamine <=> Pyridoxal. Pyridoxamine + H2O + Oxygen <=> Pyridoxal + Ammonia + Hydrogen peroxide (R01710, EC 1.4.3.5). Catalysed by pyridoxamine 5'-phosphate oxidase: pdxH (FZC33_05270), pdxH (FZC33_14155).
Pyridoxine <=> Pyridoxal. Pyridoxine + Oxygen <=> Pyridoxal + Hydrogen peroxide (R01711, EC 1.4.3.5). Catalysed by pyridoxamine 5'-phosphate oxidase: pdxH.
Pyridoxamine <=> Pyridoxal. Pyridoxamine + Pyruvate <=> Pyridoxal + L-Alanine (R01712, EC 2.6.1.30). Catalysed by pyridoxamine---pyruvate transaminase: FZC33_07890.
L-Homoserine <=> O-Phospho-L-homoserine. ATP + L-Homoserine <=> ADP + O-Phospho-L-homoserine (R01771, EC 2.7.1.39). Catalysed by homoserine kinase type II: FZC33_15270.
O-Phospho-L-homoserine <=> L-Threonine. O-Phospho-L-homoserine + H2O <=> L-Threonine + Orthophosphate (R01466, EC 4.2.3.1). Catalysed by threonine synthase: FZC33_01255, FZC33_15205.
L-Threonine <=> Glycine. L-Threonine <=> Glycine + Acetaldehyde (R00751, EC 4.1.2.48). Catalysed by threonine aldolase: FZC33_20950.
L-Homoserine <=> L-Aspartate 4-semialdehyde. L-Homoserine + NAD+ <=> L-Aspartate 4-semialdehyde + NADH + H+ (R01773, EC 1.1.1.3). Catalysed by homoserine dehydrogenase: FZC33_33240.
L-Homoserine <=> L-Aspartate 4-semialdehyde. L-Homoserine + NADP+ <=> L-Aspartate 4-semialdehyde + NADPH + H+ (R01775, EC 1.1.1.3). Catalysed by homoserine dehydrogenase: FZC33_33240.
L-Homoserine <=> O-Succinyl-L-homoserine. Succinyl-CoA + L-Homoserine <=> CoA + O-Succinyl-L-homoserine (R01777, EC 2.3.1.46). Catalysed by homoserine O-acetyltransferase/O-succinyltransferase: FZC33_19620, FZC33_33745; homoserine O-succinyltransferase/O-acetyltransferase: FZC33_31695.
Androstenedione <=> Androsta-1,4-diene-3,17-dione. Androstenedione + Acceptor <=> Androsta-1,4-diene-3,17-dione + Reduced acceptor (R09884, EC 1.3.99.4). Catalysed by 3-oxosteroid 1-dehydrogenase: FZC33_07685.
Pectate <=> 4-(4-Deoxy-alpha-D-gluc-4-enuronosyl)-D-galacturonate. Pectate <=> 4-(4-Deoxy-alpha-D-gluc-4-enuronosyl)-D-galacturonate + Pectate (R02361, EC 4.2.2.2). Catalysed by pectate lyase: FZC33_02005.
L-Rhamnulose <=> L-Rhamnulose 1-phosphate. ATP + L-Rhamnulose <=> ADP + L-Rhamnulose 1-phosphate (R03014, EC 2.7.1.5). Catalysed by rhamnulokinase: FZC33_02755.
L-Rhamnonate <=> 2-Dehydro-3-deoxy-L-rhamnonate. L-Rhamnonate <=> 2-Dehydro-3-deoxy-L-rhamnonate + H2O (R03774, EC 4.2.1.90). Catalysed by L-rhamnonate dehydratase: rhmD (FZC33_26775).
2-Dehydro-3-deoxy-L-rhamnonate <=> 2,4-Diketo-3-deoxy-L-fuconate. 2-Dehydro-3-deoxy-L-rhamnonate + NAD+ <=> 2,4-Diketo-3-deoxy-L-fuconate + NADH + H+ (R11339, EC 1.1.1.401). Catalysed by 2-dehydro-3-deoxy-L-rhamnonate dehydrogenase (NAD+): FZC33_13720, FZC33_22295, FZC33_26780.
2,4-Diketo-3-deoxy-L-fuconate <=> (S)-Lactate. 2,4-Diketo-3-deoxy-L-fuconate + H2O <=> (S)-Lactate + Pyruvate (R10691, EC 3.7.1.26). Catalysed by 2,4-didehydro-3-deoxy-L-rhamnonate hydrolase: FZC33_32650.
D-Mannonate <=> D-Fructuronate. D-Mannonate + NAD+ <=> D-Fructuronate + NADH + H+ (R02454, EC 1.1.1.57). Catalysed by fructuronate reductase: FZC33_30685.
(4R,7R)-4-Isopropenyl-7-methyl-2-oxo-oxepanone <=> (3R)-6-Hydroxy-3-isopropenyl-heptanoate. (4R,7R)-4-Isopropenyl-7-methyl-2-oxo-oxepanone + H2O <=> (3R)-6-Hydroxy-3-isopropenyl-heptanoate (R06390, EC 3.1.1.83). Catalysed by epsilon-lactone hydrolase: FZC33_09100, FZC33_14220.
epsilon-Caprolactone <=> 6-Hydroxyhexanoic acid. epsilon-Caprolactone + H2O <=> 6-Hydroxyhexanoic acid (R03751, EC 3.1.1.17, 3.1.1.83). Catalysed by gluconolactonase: FZC33_05660, FZC33_24550; epsilon-lactone hydrolase: FZC33_09100, FZC33_14220.
4-Hydroxyphenylacetate <=> 3,4-Dihydroxyphenylacetate. 4-Hydroxyphenylacetate + Oxygen + NADH + H+ <=> 3,4-Dihydroxyphenylacetate + NAD+ + H2O (R02698, EC 1.14.14.9). Catalysed by 4-hydroxyphenylacetate 3-monooxygenase: FZC33_03830, FZC33_08785.
N-Succinyl-LL-2,6-diaminoheptanedioate <=> LL-2,6-Diaminoheptanedioate. N-Succinyl-LL-2,6-diaminoheptanedioate + H2O <=> Succinate + LL-2,6-Diaminoheptanedioate (R02734, EC 3.5.1.18). Catalysed by succinyl-diaminopimelate desuccinylase: dapE (FZC33_26470).
LL-2,6-Diaminoheptanedioate <=> meso-2,6-Diaminoheptanedioate (R02735, EC 5.1.1.7). Catalysed by diaminopimelate epimerase: FZC33_21380, dapF (FZC33_21685).
meso-2,6-Diaminoheptanedioate <=> L-Lysine. meso-2,6-Diaminoheptanedioate <=> L-Lysine + CO2 (R00451, EC 4.1.1.20). Catalysed by diaminopimelate decarboxylase: lysA (FZC33_20555).
L-Fuculose 1-phosphate <=> (S)-Lactaldehyde + Glycerone phosphate. L-Fuculose 1-phosphate <=> Glycerone phosphate + (S)-Lactaldehyde (R02262, EC 4.1.2.17). Catalysed by L-fuculose-phosphate aldolase: FZC33_02765, FZC33_25425.
2-Carboxy-2,5-dihydro-5-oxofuran-2-acetate <=> 3-Carboxy-cis,cis-muconate (R03307, EC 5.5.1.2). Catalysed by 3-carboxy-cis,cis-muconate cycloisomerase: FZC33_04750.
2-Carboxy-2,5-dihydro-5-oxofuran-2-acetate <=> 2-Oxo-2,3-dihydrofuran-5-acetate. 2-Carboxy-2,5-dihydro-5-oxofuran-2-acetate <=> 2-Oxo-2,3-dihydrofuran-5-acetate + CO2 (R03470, EC 4.1.1.44). Catalysed by 4-carboxymuconolactone decarboxylase: FZC33_02415, pcaC (FZC33_04765).
3-Hydroxy-3-(4-methylpent-3-en-1-yl)glutaryl-CoA <=> 7-Methyl-3-oxo-6-octenoyl-CoA. 3-Hydroxy-3-(4-methylpent-3-en-1-yl)glutaryl-CoA <=> 7-Methyl-3-oxo-6-octenoyl-CoA + Acetate (R08090, EC 4.1.3.4). Catalysed by hydroxymethylglutaryl-CoA lyase: FZC33_10510.
(2E)-5-Methylhexa-2,4-dienoyl-CoA <=> 3-Hydroxy-5-methylhex-4-enoyl-CoA. (2E)-5-Methylhexa-2,4-dienoyl-CoA + H2O <=> 3-Hydroxy-5-methylhex-4-enoyl-CoA (R08093, EC 4.2.1.17). Catalysed by enoyl-CoA hydratase: FZC33_29600; 3-hydroxyacyl-CoA dehydrogenase / enoyl-CoA hydratase / 3-hydroxybutyryl-CoA epimerase: FZC33_25940.
3-Hydroxy-5-methylhex-4-enoyl-CoA <=> 5-Methyl-3-oxo-4-hexenoyl-CoA. 3-Hydroxy-5-methylhex-4-enoyl-CoA + NAD+ <=> 5-Methyl-3-oxo-4-hexenoyl-CoA + NADH + H+ (R08094, EC 1.1.1.35). Catalysed by 3-hydroxyacyl-CoA dehydrogenase / enoyl-CoA hydratase / 3-hydroxybutyryl-CoA epimerase: FZC33_25940.
2-Chloromaleylacetate <=> 2-Maleylacetate. 2-Chloromaleylacetate + NADH <=> 2-Maleylacetate + NAD+ + Cl- (R05355, EC 1.3.1.32). Catalysed by maleylacetate reductase: FZC33_07635.
O-Phospho-L-serine <=> 3-Phosphonooxypyruvate. O-Phospho-L-serine + 2-Oxoglutarate <=> 3-Phosphonooxypyruvate + L-Glutamate (R04173, EC 2.6.1.52). Catalysed by phosphoserine aminotransferase: FZC33_08405.
2,3,4,5-Tetrahydrodipicolinate <=> (2S,4S)-4-Hydroxy-2,3,4,5-tetrahydrodipicolinate. 2,3,4,5-Tetrahydrodipicolinate + NAD+ + H2O <=> (2S,4S)-4-Hydroxy-2,3,4,5-tetrahydrodipicolinate + NADH + H+ (R04198, EC 1.17.1.8). Catalysed by 4-hydroxy-tetrahydrodipicolinate reductase: FZC33_24990.
2,3,4,5-Tetrahydrodipicolinate <=> (2S,4S)-4-Hydroxy-2,3,4,5-tetrahydrodipicolinate. 2,3,4,5-Tetrahydrodipicolinate + NADP+ + H2O <=> (2S,4S)-4-Hydroxy-2,3,4,5-tetrahydrodipicolinate + NADPH + H+ (R04199, EC 1.17.1.8). Catalysed by 4-hydroxy-tetrahydrodipicolinate reductase: FZC33_24990.
3-Chloro-cis,cis-muconate <=> Protoanemonin. 3-Chloro-cis,cis-muconate <=> Protoanemonin + Hydrochloric acid + CO2 (R05390, EC 5.5.1.1). Catalysed by muconate cycloisomerase: FZC33_07225.
Protoanemonin <=> cis-Acetylacrylate. Protoanemonin + H2O <=> cis-Acetylacrylate (R05510, EC 3.1.1.45). Catalysed by carboxymethylenebutenolidase: FZC33_09430.
2-Bromomaleylacetate <=> 2-Maleylacetate. 2-Bromomaleylacetate + NADH + H+ <=> 2-Maleylacetate + NAD+ + Bromide (R07781, EC 1.3.1.32). Catalysed by maleylacetate reductase: FZC33_07635.
2,3,4,5-Tetrahydrodipicolinate <=> N-Succinyl-2-L-amino-6-oxoheptanedioate. Succinyl-CoA + 2,3,4,5-Tetrahydrodipicolinate + H2O <=> CoA + N-Succinyl-2-L-amino-6-oxoheptanedioate (R04365, EC 2.3.1.117). Catalysed by 2,3,4,5-tetrahydropyridine-2,6-dicarboxylate N-succinyltransferase: dapD (FZC33_26475).
N-Succinyl-LL-2,6-diaminoheptanedioate <=> N-Succinyl-2-L-amino-6-oxoheptanedioate. N-Succinyl-LL-2,6-diaminoheptanedioate + 2-Oxoglutarate <=> N-Succinyl-2-L-amino-6-oxoheptanedioate + L-Glutamate (R04475, EC 2.6.1.17). Catalysed by acetylornithine/N-succinyldiaminopimelate aminotransferase: FZC33_26925; N-succinyldiaminopimelate aminotransferase: FZC33_25475.
cis-4-Carboxymethylenebut-2-en-4-olide <=> 2-Maleylacetate. cis-4-Carboxymethylenebut-2-en-4-olide + H2O <=> 2-Maleylacetate (R03893, EC 3.1.1.45). Catalysed by carboxymethylenebutenolidase: FZC33_09430.
3-Sulfocatechol <=> 2-Hydroxymuconate. 3-Sulfocatechol + Oxygen + H2O <=> 2-Hydroxymuconate + Sulfite (R07795, EC 1.13.11.2). Catalysed by catechol 2,3-dioxygenase: FZC33_24695.
Chloroacetaldehyde <=> Chloroacetic acid. Chloroacetaldehyde + NAD+ + H2O <=> Chloroacetic acid + NADH + H+ (R05286, EC 1.2.1.3). Catalysed by aldehyde dehydrogenase (NAD+): FZC33_08650, FZC33_13405, FZC33_15510, FZC33_16595, FZC33_20195.
Chloroacetic acid <=> Glycolate. Chloroacetic acid + H2O <=> Glycolate + Hydrochloric acid (R05287, EC 3.8.1.2). Catalysed by 2-haloacid dehalogenase: FZC33_04830, FZC33_17515, FZC33_34130.
4-Methylmuconolactone <=> 3-Methyl-cis,cis-hexadienedioate (R05300, EC 5.5.1.1). Catalysed by muconate cycloisomerase: FZC33_07225.
trans-3-Chloro-2-propene-1-ol <=> trans-3-Chloroallyl aldehyde. trans-3-Chloro-2-propene-1-ol + NAD+ <=> trans-3-Chloroallyl aldehyde + NADH + H+ (R05233, EC 1.1.1.1). Catalysed by S-(hydroxymethyl)glutathione dehydrogenase / alcohol dehydrogenase: FZC33_24725; alcohol dehydrogenase, propanol-preferring: FZC33_01400, FZC33_02875.
trans-3-Chloroallyl aldehyde <=> trans-3-Chloroacrylic acid. trans-3-Chloroallyl aldehyde + H2O <=> trans-3-Chloroacrylic acid + 2 H+ (R05237, EC 1.2.1.3). Catalysed by aldehyde dehydrogenase (NAD+): FZC33_08650, FZC33_13405, FZC33_15510, FZC33_16595, FZC33_20195.
cis-3-Chloro-2-propene-1-ol <=> cis-3-Chloroallyl aldehyde. cis-3-Chloro-2-propene-1-ol + NAD+ <=> cis-3-Chloroallyl aldehyde + NADH + H+ (R05234, EC 1.1.1.1). Catalysed by S-(hydroxymethyl)glutathione dehydrogenase / alcohol dehydrogenase: FZC33_24725; alcohol dehydrogenase, propanol-preferring: FZC33_01400, FZC33_02875.
cis-3-Chloroallyl aldehyde <=> cis-3-Chloroacrylic acid. cis-3-Chloroallyl aldehyde + H2O <=> cis-3-Chloroacrylic acid + 2 H+ (R05238, EC 1.2.1.3). Catalysed by aldehyde dehydrogenase (NAD+): FZC33_08650, FZC33_13405, FZC33_15510, FZC33_16595, FZC33_20195.
2,4-Dichlorophenol <=> 3,5-Dichlorocatechol. 2,4-Dichlorophenol + Oxygen + NADPH + H+ <=> 3,5-Dichlorocatechol + NADP+ + H2O (R03997, EC 1.14.13.20). Catalysed by 2,4-dichlorophenol 6-monooxygenase: FZC33_07665.
3-Vinylcatechol <=> 2-Hydroxy-6-oxoocta-2,4,7-trienoate. 3-Vinylcatechol + Oxygen <=> 2-Hydroxy-6-oxoocta-2,4,7-trienoate (R05404, EC 1.13.11.2). Catalysed by catechol 2,3-dioxygenase: FZC33_24695.
Phenylpropanoate <=> cis-3-(Carboxy-ethyl)-3,5-cyclo-hexadiene-1,2-diol. Phenylpropanoate + Oxygen + NADH + H+ <=> cis-3-(Carboxy-ethyl)-3,5-cyclo-hexadiene-1,2-diol + NAD+ (R06782, EC 1.14.12.19). Catalysed by 3-phenylpropionate/trans-cinnamate dioxygenase ferredoxin reductase component: FZC33_06565, FZC33_30990; 3-phenylpropionate/trans-cinnamate dioxygenase ferredoxin component: FZC33_06585, FZC33_30995.
4-Chlorophenol <=> 4-Chlorocatechol. 4-Chlorophenol + Oxygen + NADPH + H+ <=> 4-Chlorocatechol + NADP+ + H2O (R05441, EC 1.14.13.20). Catalysed by 2,4-dichlorophenol 6-monooxygenase: FZC33_07665.
4-Chlorocatechol <=> 3-Chloro-cis,cis-muconate. 4-Chlorocatechol + Oxygen <=> 3-Chloro-cis,cis-muconate (R04258, EC 1.13.11.1). Catalysed by catechol 1,2-dioxygenase: catA.
4-Chlorocatechol <=> 5-Chloro-2-hydroxymuconic semialdehyde. 4-Chlorocatechol + Oxygen <=> 5-Chloro-2-hydroxymuconic semialdehyde (R05406, EC 1.13.11.2). Catalysed by catechol 2,3-dioxygenase: FZC33_24695.
Lactoyl-CoA <=> (S)-Lactate. Lactoyl-CoA + Acetate <=> (S)-Lactate + Acetyl-CoA (R05508, EC 2.8.3.1). Catalysed by propionate CoA-transferase: FZC33_02860, FZC33_28045.
cis-2-Chloro-4-carboxymethylenebut-2-en-1,4-olide <=> 2-Chloromaleylacetate. cis-2-Chloro-4-carboxymethylenebut-2-en-1,4-olide + H2O <=> 2-Chloromaleylacetate (R05511, EC 3.1.1.45). Catalysed by carboxymethylenebutenolidase: FZC33_09430.
trans-4-Carboxymethylenebut-2-en-4-olide <=> 2-Maleylacetate. trans-4-Carboxymethylenebut-2-en-4-olide + H2O <=> 2-Maleylacetate (R06838, EC 3.1.1.45). Catalysed by carboxymethylenebutenolidase: FZC33_09430.
1-Carboxybiuret <=> Urea-1,3-dicarboxylate. 1-Carboxybiuret + H2O <=> Urea-1,3-dicarboxylate + Ammonia (R12333, EC 3.5.1.131). Catalysed by 1-carboxybiuret hydrolase: FZC33_33270.
Biuret <=> Urea-1-carboxylate. Biuret + H2O <=> Urea-1-carboxylate + Ammonia (R05563, EC 3.5.1.84). Catalysed by biuret amidohydrolase: FZC33_09840, FZC33_17600, FZC33_24895, FZC33_30790.
Trimethylamine N-oxide <=> Trimethylamine. Trimethylamine + NADPH + H+ + Oxygen <=> Trimethylamine N-oxide + NADP+ + H2O (R05623, EC 1.14.13.148). Catalysed by trimethylamine monooxygenase: FZC33_22020.
N-Cyclohexylformamide <=> Cyclohexyl isocyanide. N-Cyclohexylformamide <=> Cyclohexyl isocyanide + H2O (R05771, EC 4.2.1.103). Catalysed by cyclohexyl-isocyanide hydratase: FZC33_17880.
(4S,7R)-4-Isopropenyl-7-methyl-2-oxo-oxepanone <=> (3S)-6-Hydroxy-3-isopropenyl-heptanoate. (4S,7R)-4-Isopropenyl-7-methyl-2-oxo-oxepanone + H2O <=> (3S)-6-Hydroxy-3-isopropenyl-heptanoate (R06392, EC 3.1.1.83). Catalysed by epsilon-lactone hydrolase: FZC33_09100, FZC33_14220.
2,5-Dichloro-carboxymethylenebut-2-en-4-olide <=> 2,5-Dichloro-4-oxohex-2-enedioate. 2,5-Dichloro-carboxymethylenebut-2-en-4-olide + H2O <=> 2,5-Dichloro-4-oxohex-2-enedioate (R06835, EC 3.1.1.45). Catalysed by carboxymethylenebutenolidase: FZC33_09430.
2,5-Dichloro-4-oxohex-2-enedioate <=> 2-Chloro-3-oxoadipate. 2,5-Dichloro-4-oxohex-2-enedioate + 2 NADH + 2 H+ <=> 2-Chloro-3-oxoadipate + Hydrochloric acid + 2 NAD+ (R06848, EC 1.3.1.32). Catalysed by maleylacetate reductase: FZC33_07635.
4-Hydroxyphenacyl alcohol <=> 4-Hydroxybenzoate. 4-Hydroxyphenacyl alcohol + Oxygen <=> 4-Hydroxybenzoate + Formate (R01305, EC 1.13.11.41). Catalysed by 2,4'-dihydroxyacetophenone dioxygenase: FZC33_28790.
1-Hydroxymethylnaphthalene <=> 1-Naphthaldehyde. 1-Hydroxymethylnaphthalene + NAD+ <=> 1-Naphthaldehyde + NADH + H+ (R06917, EC 1.1.1.1). Catalysed by S-(hydroxymethyl)glutathione dehydrogenase / alcohol dehydrogenase: FZC33_24725; alcohol dehydrogenase, propanol-preferring: FZC33_01400, FZC33_02875.
(2-Naphthyl)methanol <=> 2-Naphthaldehyde. (2-Naphthyl)methanol + NAD+ <=> 2-Naphthaldehyde + NADH + H+ (R06927, EC 1.1.1.1). Catalysed by S-(hydroxymethyl)glutathione dehydrogenase / alcohol dehydrogenase: FZC33_24725; alcohol dehydrogenase, propanol-preferring: FZC33_01400, FZC33_02875.
Phenylacetonitrile <=> 2-Phenylacetamide. Phenylacetonitrile + H2O <=> 2-Phenylacetamide (R07854, EC 4.2.1.84). Catalysed by nitrile hydratase subunit alpha: nthA; nitrile hydratase subunit beta: nthB.
2-Phenylacetamide <=> Phenylacetic acid. 2-Phenylacetamide + H2O <=> Phenylacetic acid + Ammonia (R02540, EC 3.5.1.4). Catalysed by amidase: FZC33_01590, FZC33_02210, FZC33_08620, FZC33_14545, FZC33_21635, FZC33_21745, FZC33_25085.
Bromoxynil <=> 3,5-Dibromo-4-hydroxybenzamide. Bromoxynil + H2O <=> 3,5-Dibromo-4-hydroxybenzamide (R07780, EC 4.2.1.84). Catalysed by nitrile hydratase subunit alpha: nthA; nitrile hydratase subunit beta: nthB.
Benzonitrile <=> Benzamide. Benzonitrile + H2O <=> Benzamide (R05596, EC 4.2.1.84). Catalysed by nitrile hydratase subunit alpha: nthA; nitrile hydratase subunit beta: nthB.
Benzamide <=> Benzoate. Benzamide + H2O <=> Benzoate + Ammonia (R05590, EC 3.5.1.4). Catalysed by amidase: FZC33_01590, FZC33_02210, FZC33_08620, FZC33_14545, FZC33_21635, FZC33_21745, FZC33_25085.
Links (R)-(+)-Citronellal and Citronellate. (R)-(+)-Citronellal + NAD+ + H2O <=> Citronellate + NADH + H+ (R08087, EC 1.2.1.-). Catalysed by citronellol/citronellal dehydrogenase: FZC33_14300.
Links (S)-(-)-Citronellal and Citronellate. (S)-(-)-Citronellal + NAD+ + H2O <=> Citronellate + NADH + H+ (R08096, EC 1.2.1.-). Catalysed by citronellol/citronellal dehydrogenase: FZC33_14300.
2-Fluorobenzoate <=> 2-Fluorocyclohexadiene-cis,cis-1,2-diol-1-carboxylate. 2-Fluorobenzoate + NADH + H+ + Oxygen <=> 2-Fluorocyclohexadiene-cis,cis-1,2-diol-1-carboxylate + NAD+ (R08100, EC 1.14.12.10). Catalysed by benzoate/toluate 1,2-dioxygenase subunit alpha: FZC33_07210; benzoate/toluate 1,2-dioxygenase subunit beta: benB; benzoate/toluate 1,2-dioxygenase reductase component: FZC33_07200.
2-Fluorobenzoate <=> 6-Fluorocyclohexadiene-cis,cis-1,2-diol-1-carboxylate. 2-Fluorobenzoate + NADH + H+ + Oxygen <=> 6-Fluorocyclohexadiene-cis,cis-1,2-diol-1-carboxylate + NAD+ (R08101, EC 1.14.12.10). Catalysed by benzoate/toluate 1,2-dioxygenase subunit alpha: FZC33_07210; benzoate/toluate 1,2-dioxygenase subunit beta: benB; benzoate/toluate 1,2-dioxygenase reductase component: FZC33_07200.
3-Fluorocatechol <=> 2-Fluoro-cis,cis-muconate. 3-Fluorocatechol + Oxygen <=> 2-Fluoro-cis,cis-muconate (R08114, EC 1.13.11.1). Catalysed by catechol 1,2-dioxygenase: catA.
5-Fluoromuconolactone <=> 2-Maleylacetate. 5-Fluoromuconolactone + H2O <=> 2-Maleylacetate + Hydrofluoric acid (R08120, EC 3.1.1.45). Catalysed by carboxymethylenebutenolidase: FZC33_09430.
4-Fluorocatechol <=> 3-Fluoro-cis,cis-muconate. 4-Fluorocatechol + Oxygen <=> 3-Fluoro-cis,cis-muconate (R08115, EC 1.13.11.1). Catalysed by catechol 1,2-dioxygenase: catA.
3-Fluoro-cis,cis-muconate <=> 4-Fluoromuconolactone (R08116, EC 5.5.1.1). Catalysed by muconate cycloisomerase: FZC33_07225.
4-Fluoromuconolactone <=> 2-Maleylacetate. 4-Fluoromuconolactone + H2O <=> 2-Maleylacetate + Hydrofluoric acid (R08121, EC 3.1.1.45). Catalysed by carboxymethylenebutenolidase: FZC33_09430.
3-Fluorobenzoate <=> 3-Fluorocyclohexadiene-cis,cis-1,2-diol-1-carboxylate. 3-Fluorobenzoate + NADH + Oxygen + H+ <=> 3-Fluorocyclohexadiene-cis,cis-1,2-diol-1-carboxylate + NAD+ (R08108, EC 1.14.12.10). Catalysed by benzoate/toluate 1,2-dioxygenase subunit alpha: FZC33_07210; benzoate/toluate 1,2-dioxygenase subunit beta: benB; benzoate/toluate 1,2-dioxygenase reductase component: FZC33_07200.
3-Fluorocyclohexadiene-cis,cis-1,2-diol-1-carboxylate <=> 3-Fluorocatechol. 3-Fluorocyclohexadiene-cis,cis-1,2-diol-1-carboxylate + NAD+ <=> 3-Fluorocatechol + NADH + CO2 + H+ (R08111, EC 1.3.1.25). Catalysed by dihydroxycyclohexadiene carboxylate dehydrogenase: FZC33_07195.
3-Fluorobenzoate <=> 5-Fluorocyclohexadiene-cis,cis-1,2-diol-1-carboxylate. 3-Fluorobenzoate + NADH + H+ + Oxygen <=> 5-Fluorocyclohexadiene-cis,cis-1,2-diol-1-carboxylate + NAD+ (R08109, EC 1.14.12.10). Catalysed by benzoate/toluate 1,2-dioxygenase subunit alpha: FZC33_07210; benzoate/toluate 1,2-dioxygenase subunit beta: benB; benzoate/toluate 1,2-dioxygenase reductase component: FZC33_07200.
5-Fluorocyclohexadiene-cis,cis-1,2-diol-1-carboxylate <=> 4-Fluorocatechol. 5-Fluorocyclohexadiene-cis,cis-1,2-diol-1-carboxylate + NAD+ <=> 4-Fluorocatechol + NADH + CO2 + H+ (R08112, EC 1.3.1.25). Catalysed by dihydroxycyclohexadiene carboxylate dehydrogenase: FZC33_07195.
4-Fluorobenzoate <=> 4-Fluorocyclohexadiene-cis,cis-1,2-diol-1-carboxylate. 4-Fluorobenzoate + NADH + H+ + Oxygen <=> 4-Fluorocyclohexadiene-cis,cis-1,2-diol-1-carboxylate + NAD+ (R08110, EC 1.14.12.10). Catalysed by benzoate/toluate 1,2-dioxygenase subunit alpha: FZC33_07210; benzoate/toluate 1,2-dioxygenase subunit beta: benB; benzoate/toluate 1,2-dioxygenase reductase component: FZC33_07200.
4-Fluorocyclohexadiene-cis,cis-1,2-diol-1-carboxylate <=> 4-Fluorocatechol. 4-Fluorocyclohexadiene-cis,cis-1,2-diol-1-carboxylate + NAD+ <=> 4-Fluorocatechol + NADH + CO2 + H+ (R08113, EC 1.3.1.25). Catalysed by dihydroxycyclohexadiene carboxylate dehydrogenase: FZC33_07195.
L-Fucose <=> L-Fucono-1,5-lactone. L-Fucose + NAD+ <=> L-Fucono-1,5-lactone + NADH + H+ (R08926, EC 1.1.1.122). Catalysed by D-threo-aldose 1-dehydrogenase: FZC33_02890, FZC33_12100, FZC33_17510, FZC33_22320.
L-Fuconate <=> 2-Dehydro-3-deoxy-L-fuconate. L-Fuconate <=> 2-Dehydro-3-deoxy-L-fuconate + H2O (R03688, EC 4.2.1.68). Catalysed by L-fuconate dehydratase: FZC33_04395.
2-Dehydro-3-deoxy-L-fuconate <=> 2,4-Diketo-3-deoxy-L-fuconate. 2-Dehydro-3-deoxy-L-fuconate + NAD+ <=> 2,4-Diketo-3-deoxy-L-fuconate + NADH + H+ (R10690, EC 1.1.1.434). Catalysed by 2-dehydro-3-deoxy-L-fuconate 4-dehydrogenase: FZC33_04390, FZC33_33010.
Tetrachlorocatechol <=> Tetrachloro-cis,cis-muconate. Tetrachlorocatechol + Oxygen <=> Tetrachloro-cis,cis-muconate (R09134, EC 1.13.11.1). Catalysed by catechol 1,2-dioxygenase: catA.
2,3,5-Trichlorodienelactone <=> 2,3,5-Trichloromaleylacetate. 2,3,5-Trichlorodienelactone + H2O <=> 2,3,5-Trichloromaleylacetate (R09136, EC 3.1.1.45). Catalysed by carboxymethylenebutenolidase: FZC33_09430.
2,3,5-Trichloromaleylacetate <=> 2,4-Dichloro-3-oxoadipate. 2,3,5-Trichloromaleylacetate + 2 NADH + 2 H+ <=> 2,4-Dichloro-3-oxoadipate + 2 NAD+ + Hydrochloric acid (R09137, EC 1.3.1.32). Catalysed by maleylacetate reductase: FZC33_07635.
2,3,5-Trichloromaleylacetate <=> 2,4-Dichloro-3-oxoadipate. 2,3,5-Trichloromaleylacetate + 2 NADPH + 2 H+ <=> 2,4-Dichloro-3-oxoadipate + 2 NADP+ + Hydrochloric acid (R09138, EC 1.3.1.32). Catalysed by maleylacetate reductase: FZC33_07635.
3-Chloro-2-methyldienelactone <=> 3-Chloro-2-methylmaleylacetate. 3-Chloro-2-methyldienelactone + H2O <=> 3-Chloro-2-methylmaleylacetate (R09220, EC 3.1.1.45). Catalysed by carboxymethylenebutenolidase: FZC33_09430.
2-Chloro-5-methyl-cis-dienelactone <=> 2-Chloro-5-methylmaleylacetate. 2-Chloro-5-methyl-cis-dienelactone + H2O <=> 2-Chloro-5-methylmaleylacetate (R09222, EC 3.1.1.45). Catalysed by carboxymethylenebutenolidase: FZC33_09430.
2-Chloro-5-methylmaleylacetate <=> 5-Methylmaleylacetate. 2-Chloro-5-methylmaleylacetate + NADH + H+ <=> 5-Methylmaleylacetate + NAD+ + Hydrochloric acid (R09223, EC 1.3.1.32). Catalysed by maleylacetate reductase: FZC33_07635.
5-Methylmaleylacetate <=> 2-Methyl-3-oxoadipate. 5-Methylmaleylacetate + NADH + H+ <=> 2-Methyl-3-oxoadipate + NAD+ (R09224, EC 1.3.1.32). Catalysed by maleylacetate reductase: FZC33_07635.
(R)-Lactate <=> Methylglyoxal. (R)-Lactate <=> Methylglyoxal + H2O (R09796, EC 4.2.1.130). Catalysed by D-lactate dehydratase / protein deglycase: hchA (FZC33_14180).
1D-chiro-Inositol <=> 1-Keto-D-chiro-inositol. 1D-chiro-Inositol + NAD+ <=> 1-Keto-D-chiro-inositol + NADH + H+ (R09951, EC 1.1.1.369). Catalysed by myo-inositol 2-dehydrogenase / D-chiro-inositol 1-dehydrogenase: FZC33_02685, iolG, FZC33_06850.
1-Keto-D-chiro-inositol <=> 2,4,6/3,5-Pentahydroxycyclohexanone (R09952, EC 5.3.99.11). Catalysed by 2-keto-myo-inositol isomerase: FZC33_31010.
Links beta-Citronellol and (R)-(+)-Citronellal. beta-Citronellol + NAD+ <=> (R)-(+)-Citronellal + NADH + H+ (R10125, EC 1.1.1.-). Catalysed by citronellol/citronellal dehydrogenase: FZC33_14300.
Links (-)-Citronellol and (S)-(-)-Citronellal. (-)-Citronellol + NAD+ <=> (S)-(-)-Citronellal + NADH + H+ (R10126, EC 1.1.1.-). Catalysed by citronellol/citronellal dehydrogenase: FZC33_14300.
Methanesulfonic acid <=> Sulfite. Methanesulfonic acid + Reduced FMN + Oxygen <=> FMN + Sulfite + H2O + Formaldehyde (R10206, EC 1.14.14.34, 1.14.14.5). Catalysed by FMN reductase: msuE (FZC33_02430); alkanesulfonate monooxygenase: FZC33_03475, ssuD (FZC33_30660).
Furfural <=> 2-Furoate. Furfural + H2O + Oxygen <=> 2-Furoate + Hydrogen peroxide (R10212). Catalysed by 5-(hydroxymethyl)furfural/furfural oxidase: FZC33_06990.
D-Glucosaminate-6-phosphate <=> 2-Dehydro-3-deoxy-6-phospho-D-gluconate. D-Glucosaminate-6-phosphate <=> 2-Dehydro-3-deoxy-6-phospho-D-gluconate + Ammonia (R10408, EC 4.3.1.29). Catalysed by D-glucosaminate-6-phosphate ammonia-lyase: FZC33_09445.
5-Hydroxymethyl-2-furaldehyde <=> 2,5-Furandicarboxylate. 5-Hydroxymethyl-2-furaldehyde + 3 Oxygen + 2 H2O <=> 2,5-Furandicarboxylate + 3 Hydrogen peroxide (R10858, EC 1.1.3.47). Catalysed by 5-(hydroxymethyl)furfural/furfural oxidase: FZC33_06990.
Oxamate <=> Ammonia + Oxalate. Oxamate + H2O <=> Oxalate + Ammonia (R11617, EC 3.5.1.126). Catalysed by oxamate amidohydrolase: FZC33_08005, FZC33_14230.
Guanidine <=> Carboxyguanidine. ATP + Guanidine + HCO3- <=> ADP + Orthophosphate + Carboxyguanidine (R13626, EC 6.3.4.26). Catalysed by urea/guanidine carboxylase: FZC33_04245.

Other genes on the map:
kduI (FZC33_22940): 5-dehydro-4-deoxy-D-glucuronate isomerase [K01815; EC 5.3.1.17]
FZC33_14515: ribose ABC transporter [K02431; EC 5.1.3.29]
FZC33_32680: (2Fe-2S)-binding protein [K04755]
sfnG (FZC33_02435): dimethyl sulfone monooxygenase SfnG [K17228; EC 1.14.14.35]
FZC33_24040: cupin domain-containing protein [K26933; EC 4.2.99.25]
FZC33_29200: cupin domain-containing protein [K26933; EC 4.2.99.25]

Modules complete in this genome:
Pentose phosphate pathway (Pentose phosphate cycle) (M00004)
Pentose phosphate pathway, oxidative phase, glucose-6P => ribulose-5P (M00006)
Pentose phosphate pathway, non-oxidative phase, fructose-6P => ribose-5P (M00007)
Entner-Doudoroff pathway, glucose-6P => glyceraldehyde-3P + pyruvate (M00008)
Assimilatory sulfate reduction, sulfate => H2S (M00176)
Assimilatory nitrate reduction, nitrate => ammonia (M00531)
Benzoate degradation, benzoate => catechol / methylbenzoate => methylcatechol (M00551)
Catechol ortho-cleavage, catechol => 3-oxoadipate (M00568)
Phosphate acetyltransferase-acetate kinase pathway, acetyl-CoA => acetate (M00579)
CAM (Crassulacean acid metabolism), dark (M00168)
CAM (Crassulacean acid metabolism), light (M00169)
Ectoine degradation, ectoine => aspartate (M00919)
